fatty acid alpha-oxidation I (plants) in an organism or community that the file does not name
Subsystem of Clostridium_sp_M62 (aitorres2/Analysis-of-Metabolic-Interactions-in-a-Synthetic-Consortium-Including-Butyrogenic-Gut-Microbes), a genome-scale metabolic model of an organism or community that the file does not name. It holds 25 reactions and 1 gene.

reaction | equation | compartment | EC | gene rule | PMID
2,5-dioxopentanoate:NADP+ 5-oxidoreductase | H2O + NADP + 2,5-Dioxopentanoate <=> 2 H+ + 2-Oxoglutarate + NADPH | cytosol | 1.2.1.3, 1.1.1.70 | contig_16_146275_145247 | -
Acetaldehyde:NAD+ oxidoreductase | H2O + NAD + Acetaldehyde => 2 H+ + NADH + Acetate | cytosol | 1.2.1.3, 1.1.1.70 | contig_16_146275_145247 | -
3-aminopropanal:NAD+ oxidoreductase | 2 H+ + NADH + beta-Alanine <=> H2O + NAD + 3-Aminopropanal | cytosol | 1.2.1.3, 1.1.1.70 | contig_16_146275_145247 | -
D-Glyceraldehyde:NAD+ oxidoreductase | H2O + NAD + D-Glyceraldehyde => 2 H+ + NADH + Glycerate | cytosol | 1.2.1.3, 1.1.1.70 | contig_16_146275_145247 | -
4-Aminobutyraldehyde:NAD+ oxidoreductase | H2O + NADP + 4-Aminobutanal => 2 H+ + NADPH + GABA | cytosol | 1.2.1.3, 1.1.1.70 | contig_16_146275_145247 | -
4-aminobutanal:NAD+ 1-oxidoreductase | H2O + NAD + 4-Aminobutanal => 2 H+ + NADH + GABA | cytosol | 1.2.1.3, 1.1.1.70 | contig_16_146275_145247 | -
Indole-3-acetaldehyde:NAD+ oxidoreductase | H2O + NAD + Indoleacetaldehyde <=> 2 H+ + NADH + Indoleacetate | cytosol | 1.2.1.3, 1.1.1.70 | contig_16_146275_145247 | -
2-Propyn-1-al:NAD+ oxidoreductase | H2O + NAD + 2-Propyn-1-al <=> 2 H+ + NADH + Propynoate | cytosol | 1.2.1.3, 1.1.1.70 | contig_16_146275_145247 | -
D-Glucuronolactone:NAD+ oxidoreductase | 2 H2O + NAD + Glucurone => 3 H+ + NADH + D-Glucarate | cytosol | 1.2.1.3, 1.1.1.70 | contig_16_146275_145247 | -
4-Trimethylammoniobutanal:NAD+ 1-oxidoreductase | H2O + NAD + 4-Trimethylammoniobutanal <=> 2 H+ + NADH + gamma-butyrobetaine | cytosol | 1.2.1.3, 1.1.1.70 | contig_16_146275_145247 | -
3,4-Dihydroxyphenylacetaldehyde:NAD+ oxidoreductase | H2O + NAD + Protocatechuatealdehyde <=> 2 H+ + NADH + Homoprotocatechuate | cytosol | 1.2.1.3, 1.1.1.70 | contig_16_146275_145247 | -
(S)-Methylmalonate semialdehyde:NAD+ oxidoreductase | H2O + NAD + 3-Oxo-2-methylpropanoate <=> 2 H+ + NADH + Methylmalonate | cytosol | 1.2.1.3, 1.1.1.70 | contig_16_146275_145247 | -
Imidazole acetaldehyde:NAD+ oxidoreductase | H2O + NAD + Imidazole acetaldehyde <=> 2 H+ + NADH + 4-Imidazoleacetate | cytosol | 1.2.1.3, 1.1.1.70 | contig_16_146275_145247 | -
3alpha,7alpha-Dihydroxy-5beta-cholestan-26-al:NAD+ oxidoreductase | H2O + NAD + 3alpha,7alpha-Dihydroxy-5beta-cholestan-26-al <=> 2 H+ + NADH + 3alpha,7alpha-Dihydroxy-5beta-cholestanate | cytosol | 1.2.1.3, 1.1.1.70 | contig_16_146275_145247 | -
3,4-Dihydroxymandelaldehyde:NAD+ oxidoreductase | H2O + NAD + 3,4-Dihydroxymandelaldehyde <=> 2 H+ + NADH + Dihydroxymandelic acid | cytosol | 1.2.1.3, 1.1.1.70 | contig_16_146275_145247 | -
3-Methoxy-4-hydroxyphenylglycolaldehyde:NAD+ oxidoreductase | H2O + NAD + 3-Methoxy-4-hydroxyphenylglycolaldehyde <=> 2 H+ + NADH + Vanillylmandelic acid | cytosol | 1.2.1.3, 1.1.1.70 | contig_16_146275_145247 | -
5-Hydroxyindoleacetaldehyde:NAD+ oxidoreductase | H2O + NAD + 5-Hydroxyindoleacetaldehyde <=> 2 H+ + NADH + 5-Hydroxyindoleacetate | cytosol | 1.2.1.3, 1.1.1.70 | contig_16_146275_145247 | -
N4-Acetylaminobutanal:NAD+ oxidoreductase | H2O + NAD + N4-Acetylaminobutanal <=> 2 H+ + NADH + 4-Acetamidobutanoate | cytosol | 1.2.1.3, 1.1.1.70 | contig_16_146275_145247 | -
Chloroacetaldehyde:NAD+ oxidoreductase | H2O + NAD + 2-Chloroethanal <=> 2 H+ + NADH + Chloroacetic acid | cytosol | 1.2.1.3, 1.1.1.70 | contig_16_146275_145247 | -
Aldehyde:NAD+ oxidoreductase | H2O + NAD + Perillaldehyde <=> 2 H+ + NADH + Perillic acid | cytosol | 1.2.1.3, 1.1.1.70 | contig_16_146275_145247 | -
1-octanal dehydrogenase (NAD+) | H2O + NAD + octanal <=> 2 H+ + NADH + octanoate | cytosol | 1.2.1.3, 1.1.1.70 | contig_16_146275_145247 | -
fatty aldehyde dehydrogenase | H2O + NAD + 1-Octanal <=> 2 H+ + NADH + octanoate | cytosol | 1.2.1.3, 1.1.1.70 | contig_16_146275_145247 | -
aldehyde dehydrogenase, putative / antiquitin, putative | H2O + NADP + Acetaldehyde => 2 H+ + NADPH + Acetate | cytosol | 1.2.1.3, 1.1.1.70 | contig_16_146275_145247 | -
3-Butyn-1-al:NAD+ oxidoreductase | H2O + NAD + 3-Butyn-1-al <=> 2 H+ + NADH + 3-Butynoate | cytosol | 1.2.1.3, 1.1.1.70 | contig_16_146275_145247 | -
ALDEHYDE DEHYDROGENASE | H2O + NAD + 2-Oxopropanal => 2 H+ + Pyruvate + NADH | cytosol | 1.2.1.3, 1.1.1.70 | contig_16_146275_145247 | -